nicotine degradation I (pyridine pathway) in an organism or community that the file does not name
Subsystem of GCA_002925905.1 (dienerlab/2026_strain_course), a genome-scale metabolic model of an organism or community that the file does not name. It holds 6 reactions and 18 genes.

1. 2-Oxoglutaramate amidohydrolase, EC 3.5.1.3, 3.5.1.111
   H2O + 2-Oxoglutaramate -> NH3 + 2-Oxoglutarate  (cytosol)
   Genes: PRDB01000001_1_1194
   KEGG R00269; MetaNetX MNXR105306

2. beta-alanine:2-oxoglutarate aminotransferase, EC 2.6.1.19
   2-Oxoglutarate + beta-Alanine <-> L-Glutamate + 3-Oxopropanoate  (cytosol)
   Genes: PRDB01000004_1_130 or PRDB01000004_1_455 or PRDB01000008_1_189 or PRDB01000022_1_4 or PRDB01000022_1_77
   KEGG R00908; MetaNetX MNXR95862

3. 4-Aminobutanoate:2-oxoglutarate aminotransferase, EC 2.6.1.19
   2-Oxoglutarate + GABA <-> L-Glutamate + 4-Oxobutanoate  (cytosol)
   Genes: PRDB01000004_1_130 or PRDB01000004_1_455 or PRDB01000008_1_189 or PRDB01000022_1_77
   KEGG R01648; MetaNetX MNXR95186

4. Succinate-semialdehyde:NADP+ oxidoreductase, EC 1.2.1.79
   H2O + NADP + 4-Oxobutanoate -> 2 H+ + NADPH + Succinate  (cytosol)
   Genes: PRDB01000001_1_1227 or PRDB01000001_1_718 or PRDB01000001_1_866 or PRDB01000001_1_880 or PRDB01000002_1_49 or PRDB01000005_1_69 or PRDB01000006_1_224 or PRDB01000007_1_26 or PRDB01000007_1_68 or PRDB01000007_1_75 or PRDB01000008_1_181 or PRDB01000011_1_191
   KEGG R00714; MetaNetX MNXR104541

5. 2-Oxosuccinamate amidohydrolase, EC 3.5.1.3, 3.5.1.111
   H2O + 2-Oxosuccinamate -> NH3 + Oxaloacetate  (cytosol)
   Genes: PRDB01000001_1_1194
   KEGG R00348; MetaNetX MNXR106485

6. Monoamide of a dicarboxylic acid amidohydrolase, EC 3.5.1.3, 3.5.1.111
   H2O + Monoamide of a dicarboxylic acid <-> NH3 + Dicarboxylate  (cytosol)
   Genes: PRDB01000001_1_1194